A KEGG organism pathway
Organism: Methanobacterium sp. BRmetb2 (Prokaryotes > Archaea > Methanobacteriota > Methanobacterium) (part 1 of 2)
Derived from the reference map by orthology, which does not show that the pathway is active here.

Reaction sequence 1:
(1) Pyruvate <=> (S)-2-Acetolactate. (S)-2-Acetolactate + CO2 <=> 2 Pyruvate (R00226, EC 2.2.1.6). Catalysed by acetolactate synthase I/II/III large subunit: ilvB (CIT01_05525), CIT01_06680; acetolactate synthase I/III small subunit: ilvN (CIT01_05520).
(2) (S)-2-Acetolactate <=> 3-Hydroxy-3-methyl-2-oxobutanoic acid (R05071, EC 1.1.1.86). Catalysed by ketol-acid reductoisomerase: CIT01_05515.
(3) 3-Hydroxy-3-methyl-2-oxobutanoic acid <=> (R)-2,3-Dihydroxy-3-methylbutanoate. (R)-2,3-Dihydroxy-3-methylbutanoate + NADP+ <=> 3-Hydroxy-3-methyl-2-oxobutanoic acid + NADPH + H+ (R04440, EC 1.1.1.86). Catalysed by ketol-acid reductoisomerase: CIT01_05515.
Alternative to steps 2-3: (S)-2-Acetolactate => (R)-2,3-Dihydroxy-3-methylbutanoate. (R)-2,3-Dihydroxy-3-methylbutanoate + NADP+ <=> (S)-2-Acetolactate + NADPH + H+ (R04439, EC 1.1.1.86). Catalysed by ketol-acid reductoisomerase: CIT01_05515.
(4) (R)-2,3-Dihydroxy-3-methylbutanoate <=> 3-Methyl-2-oxobutanoic acid. (R)-2,3-Dihydroxy-3-methylbutanoate <=> 3-Methyl-2-oxobutanoic acid + H2O (R04441, EC 4.2.1.9). Catalysed by dihydroxy-acid dehydratase: ilvD (CIT01_05550).
(5) 3-Methyl-2-oxobutanoic acid <=> L-Valine. L-Valine + 2-Oxoglutarate <=> 3-Methyl-2-oxobutanoic acid + L-Glutamate (R01214, EC 2.6.1.42). Catalysed by branched-chain amino acid aminotransferase: CIT01_05490.
(6) New starting compound: 2-Oxobutanoate <=> (S)-2-Aceto-2-hydroxybutanoate. Pyruvate + 2-Oxobutanoate <=> (S)-2-Aceto-2-hydroxybutanoate + CO2 (R08648, EC 2.2.1.6). Catalysed by acetolactate synthase I/II/III large subunit: ilvB, CIT01_06680; acetolactate synthase I/III small subunit: ilvN.
(7) (S)-2-Aceto-2-hydroxybutanoate <=> (R)-3-Hydroxy-3-methyl-2-oxopentanoate (R05069, EC 1.1.1.86). Catalysed by ketol-acid reductoisomerase: CIT01_05515.
(8) (R)-3-Hydroxy-3-methyl-2-oxopentanoate <=> (R)-2,3-Dihydroxy-3-methylpentanoate. (R)-2,3-Dihydroxy-3-methylpentanoate + NADP+ <=> (R)-3-Hydroxy-3-methyl-2-oxopentanoate + NADPH + H+ (R05068, EC 1.1.1.86). Catalysed by ketol-acid reductoisomerase: CIT01_05515.
(9) (R)-2,3-Dihydroxy-3-methylpentanoate <=> (S)-3-Methyl-2-oxopentanoic acid. (R)-2,3-Dihydroxy-3-methylpentanoate <=> (S)-3-Methyl-2-oxopentanoic acid + H2O (R05070, EC 4.2.1.9). Catalysed by dihydroxy-acid dehydratase: ilvD.
(10) (S)-3-Methyl-2-oxopentanoic acid <=> L-Isoleucine. L-Isoleucine + 2-Oxoglutarate <=> (S)-3-Methyl-2-oxopentanoic acid + L-Glutamate (R02199, EC 2.6.1.42). Catalysed by branched-chain amino acid aminotransferase: CIT01_05490.

Reaction sequence 2:
(1) L-Aspartate <=> 4-Phospho-L-aspartate. ATP + L-Aspartate <=> ADP + 4-Phospho-L-aspartate (R00480, EC 2.7.2.4). Catalysed by aspartate kinase: CIT01_01785.
(2) 4-Phospho-L-aspartate <=> L-Aspartate 4-semialdehyde. L-Aspartate 4-semialdehyde + Orthophosphate + NADP+ <=> 4-Phospho-L-aspartate + NADPH + H+ (R02291, EC 1.2.1.11). Catalysed by aspartate-semialdehyde dehydrogenase: asd (CIT01_01770).
(3) L-Aspartate 4-semialdehyde <=> (2S,4S)-4-Hydroxy-2,3,4,5-tetrahydrodipicolinate. L-Aspartate 4-semialdehyde + Pyruvate <=> (2S,4S)-4-Hydroxy-2,3,4,5-tetrahydrodipicolinate + H2O (R10147, EC 4.3.3.7). Catalysed by 4-hydroxy-tetrahydrodipicolinate synthase: CIT01_01780.
(4) (2S,4S)-4-Hydroxy-2,3,4,5-tetrahydrodipicolinate <=> 2,3,4,5-Tetrahydrodipicolinate. 2,3,4,5-Tetrahydrodipicolinate + NAD+ + H2O <=> (2S,4S)-4-Hydroxy-2,3,4,5-tetrahydrodipicolinate + NADH + H+ (R04198, EC 1.17.1.8). Catalysed by 4-hydroxy-tetrahydrodipicolinate reductase: dapB (CIT01_01775). Alternatively: 2,3,4,5-Tetrahydrodipicolinate + NADP+ + H2O <=> (2S,4S)-4-Hydroxy-2,3,4,5-tetrahydrodipicolinate + NADPH + H+ (R04199, EC 1.17.1.8). Catalysed by 4-hydroxy-tetrahydrodipicolinate reductase: dapB.
(5) 2,3,4,5-Tetrahydrodipicolinate <=> LL-2,6-Diaminoheptanedioate. LL-2,6-Diaminoheptanedioate + 2-Oxoglutarate <=> 2,3,4,5-Tetrahydrodipicolinate + L-Glutamate + H2O (R07613, EC 2.6.1.83). Catalysed by LL-diaminopimelate aminotransferase: CIT01_08935.
(6) LL-2,6-Diaminoheptanedioate <=> meso-2,6-Diaminoheptanedioate (R02735, EC 5.1.1.7). Catalysed by diaminopimelate epimerase: CIT01_04895.
(7) meso-2,6-Diaminoheptanedioate <=> L-Lysine. meso-2,6-Diaminoheptanedioate <=> L-Lysine + CO2 (R00451, EC 4.1.1.20). Catalysed by diaminopimelate decarboxylase: lysA (CIT01_04900).

Reaction sequence 3 (genes listed for only part of it):
(1) Acetyl-CoA <=> Acetoacetyl-CoA. 2 Acetyl-CoA <=> CoA + Acetoacetyl-CoA (R00238, EC 2.3.1.9). Catalysed by acetyl-CoA C-acetyltransferase: CIT01_01710.
(2) Acetoacetyl-CoA + Acetyl-CoA <=> (S)-3-Hydroxy-3-methylglutaryl-CoA. (S)-3-Hydroxy-3-methylglutaryl-CoA + CoA <=> Acetyl-CoA + H2O + Acetoacetyl-CoA (R01978, EC 2.3.3.10). Catalysed by hydroxymethylglutaryl-CoA synthase: CIT01_01705.
(3) (S)-3-Hydroxy-3-methylglutaryl-CoA <=> (R)-Mevalonate. (R)-Mevalonate + CoA + 2 NADP+ <=> (S)-3-Hydroxy-3-methylglutaryl-CoA + 2 NADPH + 2 H+ (R02082, EC 1.1.1.34). Catalysed by hydroxymethylglutaryl-CoA reductase (NADPH): hmgA (CIT01_10430).
(4) (R)-Mevalonate <=> (R)-5-Phosphomevalonate. ATP + (R)-Mevalonate <=> ADP + (R)-5-Phosphomevalonate (R02245, EC 2.7.1.36). Catalysed by mevalonate kinase: mvk (CIT01_08905).
(5) (R)-5-Phosphomevalonate <=> trans-Anhydromevalonate 5-phosphate. (R)-5-Phosphomevalonate <=> trans-Anhydromevalonate 5-phosphate + H2O (R12894, EC 4.2.1.182). Catalysed by phosphomecalonate degydratase small subunit: CIT01_06045; phosphomecalonate degydratase large subunit: CIT01_05450.
(6) trans-Anhydromevalonate 5-phosphate <=> Isopentenyl phosphate. trans-Anhydromevalonate 5-phosphate <=> Isopentenyl phosphate + CO2 (R12895, EC 4.1.1.126). Catalysed by flavin prenyltransferase: CIT01_09950; anhydromevalonate phosphate decarboxylase: CIT01_05340.
(7) From the product of step 3: (R)-Mevalonate <=> (R)-Mevalonate 3-phosphate. Reaction R10779. No gene is listed for this step.
(8) (R)-Mevalonate 3-phosphate <=> (R)-Mevalonate 3,5-bisphosphate. Reaction R10780. No gene is listed for this step.
(9) (R)-Mevalonate 3,5-bisphosphate <=> Isopentenyl phosphate. Reaction R10781. No gene is listed for this step.
(10) Isopentenyl phosphate <=> Isopentenyl diphosphate. ATP + Isopentenyl phosphate <=> ADP + Isopentenyl diphosphate (R10093, EC 2.7.4.26). Catalysed by isopentenyl phosphate kinase: CIT01_08910.
(11) Isopentenyl diphosphate <=> Dimethylallyl diphosphate (R01123, EC 5.3.3.2). Catalysed by isopentenyl-diphosphate Delta-isomerase: CIT01_08915.

Reaction sequence 4:
(1) Chorismate <=> Anthranilate. Chorismate + Ammonia <=> Anthranilate + Pyruvate + H2O (R00985, EC 4.1.3.27). Catalysed by anthranilate synthase component I: trpE (CIT01_06935); anthranilate synthase component II: CIT01_06940. Alternatively: Chorismate + L-Glutamine <=> Anthranilate + Pyruvate + L-Glutamate (R00986, EC 4.1.3.27). Catalysed by anthranilate synthase component I: trpE; anthranilate synthase component II: CIT01_06940.
(2) Anthranilate <=> N-(5-Phospho-D-ribosyl)anthranilate. N-(5-Phospho-D-ribosyl)anthranilate + Diphosphate <=> Anthranilate + 5-Phospho-alpha-D-ribose 1-diphosphate (R01073, EC 2.4.2.18). Catalysed by anthranilate phosphoribosyltransferase: trpD (CIT01_06965).
(3) N-(5-Phospho-D-ribosyl)anthranilate <=> 1-(2-Carboxyphenylamino)-1-deoxy-D-ribulose 5-phosphate (R03509, EC 5.3.1.24). Catalysed by phosphoribosylanthranilate isomerase: CIT01_06950.
(4) 1-(2-Carboxyphenylamino)-1-deoxy-D-ribulose 5-phosphate <=> Indoleglycerol phosphate. 1-(2-Carboxyphenylamino)-1-deoxy-D-ribulose 5-phosphate <=> Indoleglycerol phosphate + CO2 + H2O (R03508, EC 4.1.1.48). Catalysed by indole-3-glycerol phosphate synthase: CIT01_06945.
(5) Indoleglycerol phosphate <=> L-Tryptophan. L-Serine + Indoleglycerol phosphate <=> L-Tryptophan + D-Glyceraldehyde 3-phosphate + H2O (R02722, EC 4.2.1.20). Catalysed by tryptophan synthase alpha chain: trpA (CIT01_06960); tryptophan synthase beta chain: trpB (CIT01_06955); tryptophan synthase beta chain: CIT01_05695.

Reaction sequence 5:
(1) 3-Methyl-2-oxobutanoic acid + Acetyl-CoA <=> alpha-Isopropylmalate. alpha-Isopropylmalate + CoA <=> Acetyl-CoA + 3-Methyl-2-oxobutanoic acid + H2O (R01213, EC 2.3.3.13). Catalysed by 2-isopropylmalate synthase: CIT01_05720.
(2) alpha-Isopropylmalate <=> (2R,3S)-3-Isopropylmalate. alpha-Isopropylmalate <=> 2-Isopropylmaleate + H2O (R03968, EC 4.2.1.33). Catalysed by 3-isopropylmalate/(R)-2-methylmalate dehydratase large subunit: CIT01_05300; 3-isopropylmalate/(R)-2-methylmalate dehydratase small subunit: CIT01_05305. Then: (2R,3S)-3-Isopropylmalate <=> 2-Isopropylmaleate + H2O (R04001, EC 4.2.1.33). Catalysed by 3-isopropylmalate/(R)-2-methylmalate dehydratase large subunit: CIT01_05300; 3-isopropylmalate/(R)-2-methylmalate dehydratase small subunit: CIT01_05305.
(3) (2R,3S)-3-Isopropylmalate => 4-Methyl-2-oxopentanoate. (2R,3S)-3-Isopropylmalate + NAD+ <=> (2S)-2-Isopropyl-3-oxosuccinate + NADH + H+ (R04426, EC 1.1.1.85). Catalysed by 3-isopropylmalate dehydrogenase: CIT01_05310. Then: 4-Methyl-2-oxopentanoate + CO2 <=> (2S)-2-Isopropyl-3-oxosuccinate (R01652). Non-enzymatic.

Reaction sequence 6:
(1) D-Glucose 1-phosphate <=> dTDP-glucose. dTTP + D-Glucose 1-phosphate <=> Diphosphate + dTDP-glucose (R02328, EC 2.7.7.24). Catalysed by glucose-1-phosphate thymidylyltransferase: rfbA (CIT01_07805); UDP-N-acetylglucosamine diphosphorylase / glucose-1-phosphate thymidylyltransferase / UDP-N-acetylgalactosamine diphosphorylase / glucosamine-1-phosphate N-acetyltransferase / galactosamine-1-phosphate N-acetyltransferase: CIT01_06535.
(2) dTDP-glucose <=> dTDP-4-oxo-6-deoxy-D-glucose. dTDP-glucose <=> dTDP-4-oxo-6-deoxy-D-glucose + H2O (R06513, EC 4.2.1.46). Catalysed by dTDP-glucose 4,6-dehydratase: CIT01_00280, rfbB (CIT01_07795).
(3) dTDP-4-oxo-6-deoxy-D-glucose <=> dTDP-4-dehydro-beta-L-rhamnose (R06514, EC 5.1.3.13). Catalysed by dTDP-4-dehydrorhamnose 3,5-epimerase: rfbC (CIT01_07800).
(4) dTDP-4-dehydro-beta-L-rhamnose <=> dTDP-L-rhamnose. dTDP-L-rhamnose + NADP+ <=> dTDP-4-dehydro-beta-L-rhamnose + NADPH + H+ (R02777, EC 1.1.1.133). Catalysed by dTDP-4-dehydrorhamnose reductase: rfbD (CIT01_07810).

Reaction sequence 7:
(1) Dimethylallyl diphosphate + Isopentenyl diphosphate <=> Geranyl diphosphate. Dimethylallyl diphosphate + Isopentenyl diphosphate <=> Diphosphate + Geranyl diphosphate (R01658, EC 2.5.1.1). Catalysed by geranylgeranyl diphosphate synthase, type I: CIT01_08925.
(2) Geranyl diphosphate + Isopentenyl diphosphate <=> trans,trans-Farnesyl diphosphate. Geranyl diphosphate + Isopentenyl diphosphate <=> Diphosphate + trans,trans-Farnesyl diphosphate (R02003, EC 2.5.1.10). Catalysed by geranylgeranyl diphosphate synthase, type I: CIT01_08925.
(3) trans,trans-Farnesyl diphosphate + Isopentenyl diphosphate <=> Geranylgeranyl diphosphate. trans,trans-Farnesyl diphosphate + Isopentenyl diphosphate <=> Diphosphate + Geranylgeranyl diphosphate (R02061, EC 2.5.1.29). Catalysed by geranylgeranyl diphosphate synthase, type I: CIT01_08925.

Reaction sequence 8 (genes listed for only part of it):
(1) 5-Phospho-alpha-D-ribose 1-diphosphate <=> 1-(5-Phospho-D-ribosyl)-ATP. 1-(5-Phospho-D-ribosyl)-ATP + Diphosphate <=> ATP + 5-Phospho-alpha-D-ribose 1-diphosphate (R01071, EC 2.4.2.17). Catalysed by ATP phosphoribosyltransferase: CIT01_05900.
(2) 1-(5-Phospho-D-ribosyl)-ATP <=> Phosphoribosyl-AMP. 1-(5-Phospho-D-ribosyl)-ATP + H2O <=> Phosphoribosyl-AMP + Diphosphate (R04035, EC 3.6.1.31). Catalysed by phosphoribosyl-ATP pyrophosphohydrolase: CIT01_03910.
(3) Phosphoribosyl-AMP <=> 5-(5-Phospho-D-ribosylaminoformimino)-1-(5-phosphoribosyl)-imidazole-4-carboxamide. Phosphoribosyl-AMP + H2O <=> 5-(5-Phospho-D-ribosylaminoformimino)-1-(5-phosphoribosyl)-imidazole-4-carboxamide (R04037, EC 3.5.4.19). Catalysed by phosphoribosyl-AMP cyclohydrolase: CIT01_10355.
(4) 5-(5-Phospho-D-ribosylaminoformimino)-1-(5-phosphoribosyl)-imidazole-4-carboxamide <=> N-(5'-Phospho-D-1'-ribulosylformimino)-5-amino-1-(5''-phospho-D-ribosyl)-4-imidazolecarboxamide (R04640, EC 5.3.1.16). Catalysed by phosphoribosylformimino-5-aminoimidazole carboxamide ribotide isomerase: CIT01_00930, hisA (CIT01_02030).
(5) N-(5'-Phospho-D-1'-ribulosylformimino)-5-amino-1-(5''-phospho-D-ribosyl)-4-imidazolecarboxamide <=> D-erythro-1-(Imidazol-4-yl)glycerol 3-phosphate. N-(5'-Phospho-D-1'-ribulosylformimino)-5-amino-1-(5''-phospho-D-ribosyl)-4-imidazolecarboxamide + L-Glutamine <=> D-erythro-1-(Imidazol-4-yl)glycerol 3-phosphate + 1-(5'-Phosphoribosyl)-5-amino-4-imidazolecarboxamide + L-Glutamate (R04558, EC 4.3.2.10). Catalysed by imidazole glycerol-phosphate synthase subunit HisF: hisF (CIT01_05050); imidazole glycerol-phosphate synthase subunit HisH: hisH (CIT01_06010).
(6) D-erythro-1-(Imidazol-4-yl)glycerol 3-phosphate <=> 3-(Imidazol-4-yl)-2-oxopropyl phosphate. D-erythro-1-(Imidazol-4-yl)glycerol 3-phosphate <=> 3-(Imidazol-4-yl)-2-oxopropyl phosphate + H2O (R03457, EC 4.2.1.19). Catalysed by imidazoleglycerol-phosphate dehydratase: CIT01_05655.
(7) 3-(Imidazol-4-yl)-2-oxopropyl phosphate <=> L-Histidinol phosphate. L-Histidinol phosphate + 2-Oxoglutarate <=> 3-(Imidazol-4-yl)-2-oxopropyl phosphate + L-Glutamate (R03243, EC 2.6.1.9). Catalysed by histidinol-phosphate aminotransferase: CIT01_06525.
(8) L-Histidinol phosphate <=> L-Histidinol. Reaction R03013. No gene is listed for this step.
(9) L-Histidinol <=> L-Histidinal. L-Histidinol + NAD+ <=> L-Histidinal + NADH + H+ (R03012, EC 1.1.1.23). Catalysed by histidinol dehydrogenase: hisD (CIT01_09540).
(10) L-Histidinal <=> L-Histidine. L-Histidinal + H2O + NAD+ <=> L-Histidine + NADH + H+ (R01163, EC 1.1.1.23). Catalysed by histidinol dehydrogenase: hisD.

Reaction sequence 9 (genes listed for only part of it):
(1) L-Glutamate <=> L-Glutamyl-tRNA(Glu). tRNA(Glu) + L-Glutamate + ATP <=> L-Glutamyl-tRNA(Glu) + Diphosphate + AMP (R05578, EC 6.1.1.17). Catalysed by glutamyl-tRNA synthetase: CIT01_08930.
(2) L-Glutamyl-tRNA(Glu) <=> (S)-4-Amino-5-oxopentanoate. L-Glutamyl-tRNA(Glu) + NADPH + H+ <=> (S)-4-Amino-5-oxopentanoate + tRNA(Glu) + NADP+ (R04109, EC 1.2.1.70). Catalysed by glutamyl-tRNA reductase: CIT01_02800.
(3) (S)-4-Amino-5-oxopentanoate <=> 5-Aminolevulinate. Reaction R02272. No gene is listed for this step.
(4) 5-Aminolevulinate <=> Porphobilinogen. 2 5-Aminolevulinate <=> Porphobilinogen + 2 H2O (R00036, EC 4.2.1.24). Catalysed by porphobilinogen synthase: CIT01_01665.
(5) Porphobilinogen <=> Hydroxymethylbilane. 4 Porphobilinogen + H2O <=> Hydroxymethylbilane + 4 Ammonia (R00084, EC 2.5.1.61). Catalysed by hydroxymethylbilane synthase: CIT01_02210.
(6) Hydroxymethylbilane <=> Uroporphyrinogen III. Hydroxymethylbilane <=> Uroporphyrinogen III + H2O (R03165, EC 4.2.1.75). Catalysed by uroporphyrinogen-III synthase: CIT01_09855.
(7) Uroporphyrinogen III <=> Coproporphyrinogen III. Reaction R03197. No gene is listed for this step.
(8) Coproporphyrinogen III <=> Protoporphyrinogen IX. Reaction R03220 or R06895. No gene is listed for this step.
(9) Protoporphyrinogen IX <=> Protoporphyrin. Protoporphyrinogen IX + 3 Quinone <=> Protoporphyrin + 3 Hydroquinone (R09489, EC 1.3.5.3). Catalysed by menaquinone-dependent protoporphyrinogen oxidase: CIT01_07715.
(10) Protoporphyrin <=> Heme. Reaction R00310. No gene is listed for this step.

Reaction sequence 10 (genes listed for only part of it):
(1) L-Glutamyl-tRNA(Glu) <=> (S)-4-Amino-5-oxopentanoate. Reaction R04109 (CIT01_02800), as in step 2 of reaction sequence 9.
(2) (S)-4-Amino-5-oxopentanoate <=> 5-Aminolevulinate. Reaction R02272. No gene is listed for this step.
(3) 5-Aminolevulinate <=> Porphobilinogen. Reaction R00036 (CIT01_01665), as in step 4 of reaction sequence 9.
(4) Porphobilinogen <=> Hydroxymethylbilane. Reaction R00084 (CIT01_02210), as in step 5 of reaction sequence 9.
(5) Hydroxymethylbilane <=> Uroporphyrinogen III. Reaction R03165 (CIT01_09855), as in step 6 of reaction sequence 9.
(6) Uroporphyrinogen III <=> Precorrin 2. 2 S-Adenosyl-L-methionine + Uroporphyrinogen III <=> 2 S-Adenosyl-L-homocysteine + Precorrin 2 (R03194, EC 2.1.1.107). Catalysed by uroporphyrin-III C-methyltransferase: cobA (CIT01_09850).
(7) Precorrin 2 <=> Sirohydrochlorin. Precorrin 2 + NAD+ <=> Sirohydrochlorin + NADH + H+ (R03947, EC 1.3.1.76). Catalysed by precorrin-2 dehydrogenase: CIT01_02805.
(8) Sirohydrochlorin <=> Siroheme. Reaction R02864. No gene is listed for this step.

Reaction sequence 11 (genes listed for only part of it):
(1) Phosphoenolpyruvate + D-Erythrose 4-phosphate <=> 2-Dehydro-3-deoxy-D-arabino-heptonate 7-phosphate. Reaction R01826. No gene is listed for this step.
(2) 2-Dehydro-3-deoxy-D-arabino-heptonate 7-phosphate <=> 3-Dehydroquinate. Reaction R03083. No gene is listed for this step.
(3) 3-Dehydroquinate <=> 3-Dehydroshikimate. 3-Dehydroquinate <=> 3-Dehydroshikimate + H2O (R03084, EC 4.2.1.10). Catalysed by 3-dehydroquinate dehydratase I: aroD (CIT01_10415).
(4) 3-Dehydroshikimate <=> Shikimate. Shikimate + NADP+ <=> 3-Dehydroshikimate + NADPH + H+ (R02413, EC 1.1.1.25). Catalysed by shikimate dehydrogenase: aroE (CIT01_10370).
(5) Shikimate <=> Shikimate 3-phosphate. ATP + Shikimate <=> ADP + Shikimate 3-phosphate (R02412, EC 2.7.1.71). Catalysed by shikimate kinase: CIT01_01800.
(6) Shikimate 3-phosphate <=> 5-O-(1-Carboxyvinyl)-3-phosphoshikimate. Phosphoenolpyruvate + Shikimate 3-phosphate <=> Orthophosphate + 5-O-(1-Carboxyvinyl)-3-phosphoshikimate (R03460, EC 2.5.1.19). Catalysed by 3-phosphoshikimate 1-carboxyvinyltransferase: aroA (CIT01_01575).
(7) 5-O-(1-Carboxyvinyl)-3-phosphoshikimate <=> Chorismate. 5-O-(1-Carboxyvinyl)-3-phosphoshikimate <=> Chorismate + Orthophosphate (R01714, EC 4.2.3.5). Catalysed by chorismate synthase: CIT01_01650.

Reaction sequence 12 (genes listed for only part of it):
(1) L-Aspartate <=> 4-Phospho-L-aspartate. Reaction R00480 (CIT01_01785), as in step 1 of reaction sequence 2.
(2) 4-Phospho-L-aspartate <=> L-Aspartate 4-semialdehyde. Reaction R02291 (asd), as in step 2 of reaction sequence 2.
(3) L-Aspartate 4-semialdehyde <=> L-Homoserine. L-Homoserine + NAD+ <=> L-Aspartate 4-semialdehyde + NADH + H+ (R01773, EC 1.1.1.3). Catalysed by homoserine dehydrogenase: CIT01_00495, CIT01_04115. Alternatively: L-Homoserine + NADP+ <=> L-Aspartate 4-semialdehyde + NADPH + H+ (R01775, EC 1.1.1.3). Catalysed by homoserine dehydrogenase: CIT01_00495, CIT01_04115.
(4) L-Homoserine <=> O-Phospho-L-homoserine. Reaction R01771. No gene is listed for this step.
(5) O-Phospho-L-homoserine <=> L-Threonine. O-Phospho-L-homoserine + H2O <=> L-Threonine + Orthophosphate (R01466, EC 4.2.3.1). Catalysed by threonine synthase: CIT01_10315.

Reaction sequence 13 (genes listed for only part of it):
(1) Ammonia <=> L-Glutamine. ATP + L-Glutamate + Ammonia <=> ADP + Orthophosphate + L-Glutamine (R00253, EC 6.3.1.2). Catalysed by glutamine synthetase: glnA (CIT01_06425), CIT01_08020.
(2) L-Glutamine <=> Carbamoyl phosphate. 2 ATP + L-Glutamine + HCO3- + H2O <=> 2 ADP + Orthophosphate + L-Glutamate + Carbamoyl phosphate (R00575, EC 6.3.5.5). Catalysed by carbamoyl-phosphate synthase large subunit: CIT01_02710; carbamoyl-phosphate synthase small subunit: CIT01_02715.
(3) Carbamoyl phosphate <=> L-Citrulline. Carbamoyl phosphate + L-Ornithine <=> Orthophosphate + L-Citrulline (R01398, EC 2.1.3.3). Catalysed by ornithine carbamoyltransferase: argF (CIT01_05535).
(4) L-Citrulline <=> N-(L-Arginino)succinate. ATP + L-Citrulline + L-Aspartate <=> AMP + Diphosphate + N-(L-Arginino)succinate (R01954, EC 6.3.4.5). Catalysed by argininosuccinate synthase: CIT01_04235.
(5) N-(L-Arginino)succinate <=> L-Arginine. N-(L-Arginino)succinate <=> Fumarate + L-Arginine (R01086, EC 4.3.2.1). Catalysed by argininosuccinate lyase: argH (CIT01_10235).
(6) L-Arginine <=> CO2 + Ammonia. Reaction R13308. No gene is listed for this step.

Reaction sequence 14:
(1) Chorismate <=> Prephenate (R01715, EC 5.4.99.5). Catalysed by chorismate mutase: CIT01_01795.
(2) Prephenate <=> Phenylpyruvate. Prephenate <=> Phenylpyruvate + H2O + CO2 (R01373, EC 4.2.1.51). Catalysed by prephenate dehydratase: CIT01_04055.
(3) Phenylpyruvate <=> L-Phenylalanine. L-Phenylalanine + 2-Oxoglutarate <=> Phenylpyruvate + L-Glutamate (R00694, EC 2.6.1.1, 2.6.1.9). Catalysed by aspartate aminotransferase: CIT01_08535; histidinol-phosphate aminotransferase: CIT01_06525.

Further reactions:
2-Phosphoglycolate <=> Glycolate. 2-Phosphoglycolate + H2O <=> Glycolate + Orthophosphate (R01334, EC 3.1.3.18). Catalysed by phosphoglycolate phosphatase: CIT01_03235.
Hydrogen peroxide <=> Oxygen. 2 Hydrogen peroxide <=> Oxygen + 2 H2O (R00009, EC 1.11.1.6). Catalysed by catalase: CIT01_02415.
Glyoxylate + L-Glutamate <=> 2-Oxoglutarate + Glycine. Glycine + 2-Oxoglutarate <=> Glyoxylate + L-Glutamate (R00372, EC 2.6.1.-). Catalysed by 2-aminoadipate transaminase: CIT01_08525.
Glycine <=> L-Serine. 5,10-Methylenetetrahydrofolate + Glycine + H2O <=> Tetrahydrofolate + L-Serine (R00945, EC 2.1.2.1). Catalysed by glycine hydroxymethyltransferase: CIT01_05270.
Glycine <=> Ammonia. Glycine + Tetrahydrofolate + NAD+ <=> 5,10-Methylenetetrahydrofolate + Ammonia + CO2 + NADH + H+ (R01221, EC 1.4.1.27). Catalysed by dihydrolipoyl dehydrogenase: CIT01_06910.
D-Ribulose 5-phosphate <=> L-3,4-Dihydroxybutan-2-one 4-phosphate. D-Ribulose 5-phosphate <=> L-3,4-Dihydroxybutan-2-one 4-phosphate + Formate (R07281, EC 4.1.99.12). Catalysed by 3,4-dihydroxy 2-butanone 4-phosphate synthase: ribB (CIT01_05845).
5-Amino-6-(1-D-ribitylamino)uracil + L-3,4-Dihydroxybutan-2-one 4-phosphate <=> 6,7-Dimethyl-8-(D-ribityl)lumazine. 5-Amino-6-(1-D-ribitylamino)uracil + L-3,4-Dihydroxybutan-2-one 4-phosphate <=> 6,7-Dimethyl-8-(D-ribityl)lumazine + 2 H2O + Orthophosphate (R04457, EC 2.5.1.78). Catalysed by 6,7-dimethyl-8-ribityllumazine synthase: CIT01_05320.
6,7-Dimethyl-8-(D-ribityl)lumazine <=> Riboflavin. 2 6,7-Dimethyl-8-(D-ribityl)lumazine <=> Riboflavin + 5-Amino-6-(1-D-ribitylamino)uracil (R00066, EC 2.5.1.9). Catalysed by riboflavin synthase: CIT01_10015.
FMN <=> FAD. ATP + FMN <=> Diphosphate + FAD (R00161, EC 2.7.7.2). Catalysed by FAD synthetase: CIT01_02040.
1,4-Dihydroxy-2-naphthoate + all-trans-Polyprenyl diphosphate <=> Demethylmenaquinol. all-trans-Polyprenyl diphosphate + 1,4-Dihydroxy-2-naphthoate <=> Demethylmenaquinol + Diphosphate + CO2 (R10757, EC 2.5.1.74). Catalysed by 1,4-dihydroxy-2-naphthoate polyprenyltransferase: CIT01_10620.
4-Hydroxy-3-polyprenylbenzoate <=> 2-Polyprenylphenol. 2-Polyprenylphenol + CO2 <=> 4-Hydroxy-3-polyprenylbenzoate (R04985, EC 4.1.1.98). Catalysed by flavin prenyltransferase: CIT01_09950.
D-Mannose 6-phosphate <=> D-Mannose 1-phosphate (R01818, EC 5.4.2.8). Catalysed by phosphomannomutase / phosphoglucomutase: CIT01_02010, glmM (CIT01_06505).

This pathway is Biosynthesis of secondary metabolites - Methanobacterium sp. BRmetb2.
KEGG pathway mett01110
Class: Pathway map
